Pathway: beta-Lactam resistance - Carnobacterium sp. PL17GRE32
KEGG pathway carn01501
Organism: Carnobacterium sp. PL17GRE32 (Prokaryotes > Bacteria > Bacilli > Carnobacterium)
Derived from the reference map by orthology, which does not show that the pathway is active here.
Class: Human Diseases > Drug resistance: antimicrobial

The beta-lactam antibiotics are the most widely used group of antibiotics, which exert their effect by interfering with the structural crosslinking of peptidoglycans in bacterial cell walls. Over the past decades, a rapid increase in the number of beta-lactam-resistant clinical isolates is observed. Bacterial resistance to beta-lactam antibiotics can be achieved by any of the following strategies: producing inactivating enzymes called beta-lactamases, altering the beta-lactam targets of penicillin-binding proteins (PBPs), reducing transport of beta-lactams into the periplasmic space via changes in porins, and using the mechanisms for exclusion of beta-lactams by way of efflux pumps. Resistance may result from intrinsic properties of organisms, through gene mutations, and through plasmid- and transposon-specified genes.

[Interactions and regulation (reference wiring, genes placed by orthology)]
  beta-Lactam antibiotics inhibits FPV25_01625 [mrcA], FPV25_00185 [pbp1b] and FPV25_08380 [pbp2A].
  beta-Lactam antibiotics indirectly activates FPV25_01925 [oppA] group (FPV25_01925 [oppA], FPV25_01930 [oppA], FPV25_07860 [oppA], FPV25_01940 [oppB], FPV25_01945 [oppC], FPV25_01950 [oppD], FPV25_07620 [oppD], FPV25_01955 [oppF], FPV25_07625 [oppF]).

[Genes]
  FPV25_01925: peptide ABC transporter substrate-binding protein [K15580]
  FPV25_01930: peptide ABC transporter substrate-binding protein [K15580]
  FPV25_07860: peptide ABC transporter substrate-binding protein [K15580]
  FPV25_01940: ABC transporter permease [K15581]
  FPV25_01945: ABC transporter permease [K15582]
  FPV25_01950: ABC transporter ATP-binding protein [K15583]
  FPV25_07620: ABC transporter ATP-binding protein [K15583]
  FPV25_01955: ABC transporter ATP-binding protein [K10823]
  FPV25_07625: ABC transporter ATP-binding protein [K10823]
  FPV25_01625: penicillin-binding protein [K05366; EC 2.4.99.28, 3.4.16.4]
  FPV25_00185: penicillin-binding protein [K03693]
  FPV25_08380: PBP1A family penicillin-binding protein [K12555; EC 2.4.99.28, 3.4.16.4]
